Nitrogen metabolism in Carboxydothermus hydrogenoformans
Subsystem of 129958.0 (lanl/friendlyNets), a genome-scale metabolic model of Carboxydothermus hydrogenoformans. It holds 6 reactions and 6 genes.
The model file names no subsystems; reactions are grouped by the subsystem or pathway that their identifiers have in BiGG, VMH, KEGG or MetaCyc, so a group may be only a fragment of its pathway.

1. nitrous-oxide:NAD+ oxidoreductase, EC 1.7.1.14
   2 NO + NADH + H+ ⇌ Nitrous oxide + H2O + NAD  (cytosol)
   Genes: ABB15335.1

2. ammonia:NAD+ oxidoreductase, EC 1.7.1.10, 1.7.99.1
   H2O + NAD + NH3 ⇌ Hydroxylamine + NADH + 2 H+  (cytosol)
   Genes: ABB15179.1

3. ammonia:ferricytochrome-c oxidoreductase, EC 1.7.2.2
   6 Cytochrome c3+ + 2 H2O + NH3 ⇌ 6 Cytochrome c2+ + 8 H+ + Nitrite  (cytosol)
   Genes: ABB13666.1 or ABB13900.1

4. ammonium-hydroxide:NADP+ oxidoreductase, EC 1.6.6.-, 1.7.1.15, 1.7.1.4
   Nitrite + 3 NADH + 5 H+ → 2 H2O + 3 NAD + NH3  (cytosol)
   Genes: ABB14457.1 or ABB14997.1

5. Nitrite reductase (NAD(P)H), EC 1.7.1.4
   3 NADPH + 5 H+ + Nitrite → 2 H2O + 3 NADP + NH3  (cytosol)
   Genes: ABB14457.1

6. carbamate hydro-lyase, EC 3.5.1.110, 4.2.1.104
   Carbamate + 2 H+ → CO2 + NH3  (cytosol)

Genes: ABB15335.1, ABB14457.1, ABB14997.1, ABB15179.1, ABB13666.1, ABB13900.1